One subsystem of Path2Models BMID000000140307, a genome-scale metabolic model of Streptococcus pneumoniae (strain ATCC BAA-255 / R6): 3 reactions and 3 genes.
The model assigns no subsystems; reactions are grouped by the KEGG pathway of their KEGG reaction, so a group may be only a fragment of its pathway. Arrows are two-way because the pipeline did not curate directions.

reaction | equation | compartment | EC | gene rule | PMID
2,3-dihydro-2,3-dihydroxybenzoate:NAD+ oxidoreductase | H(+) + NADH(2-) + 2,3-dihydroxybenzoate <-> 2,3-dihydroxy-2,3-dihydrobenzoate + NAD(+) | intracellular | 1.3.1.28 | - | -
Isochorismate pyruvate-hydrolase | H2O + isochorismate(2-) <-> 2,3-dihydroxy-2,3-dihydrobenzoate + pyruvate | intracellular | 3.3.2.1 | MetaCyc_GJC8_1452_MONOMER or MetaCyc_GJC8_1603_MONOMER | -
chorismate hydroxymutase | chorismate(2-) <-> isochorismate(2-) | intracellular | 5.4.4.2, 5.4.99.6 | MetaCyc_GJC8_1651_MONOMER | -

Subsystem: Biosynthesis of siderophore group nonribosomal peptides